A KEGG organism pathway
Organism: Methanosarcina barkeri 227 (Prokaryotes > Archaea > Methanobacteriota > Methanosarcina)
Derived from the reference map by orthology, which does not show that the pathway is active here.

Reaction sequence 1
1) Oxaloacetate + Acetyl-CoA <=> Citrate. Citrate + CoA <=> Acetyl-CoA + H2O + Oxaloacetate (R00351, EC 2.3.3.1, 2.3.3.3). Catalysed by citrate synthase: MSBR2_2049; citrate (Re)-synthase: MSBR2_3146.
2) Citrate <=> Isocitrate. Citrate <=> cis-Aconitate + H2O (R01325, EC 4.2.1.3). Catalysed by aconitate hydratase: MSBR2_2048. Then: Isocitrate <=> cis-Aconitate + H2O (R01900, EC 4.2.1.3). Catalysed by aconitate hydratase: MSBR2_2048. Alternatively: Citrate <=> Isocitrate (R01324, EC 4.2.1.3). Catalysed by aconitate hydratase: MSBR2_2048.
3) Isocitrate <=> 2-Oxoglutarate. Isocitrate + NAD+ <=> 2-Oxoglutarate + CO2 + NADH + H+ (R00709, EC 1.1.1.41). Catalysed by isocitrate dehydrogenase (NAD+): MSBR2_3145.

Reaction sequence 2 (genes listed for only part of it)
1) Acetyl-CoA + Oxaloacetate <=> Citrate. Reaction R00351 (MSBR2_2049, MSBR2_3146), as in step 1 of reaction sequence 1.
2) Citrate <=> Isocitrate. Reaction R01325 (MSBR2_2048), as in step 2 of reaction sequence 1. Then: Reaction R01900 (MSBR2_2048), as in step 2 of reaction sequence 1. Alternatively: Reaction R01324 (MSBR2_2048), as in step 2 of reaction sequence 1.
3) Isocitrate <=> 2-Oxoglutarate. Reaction R00709 (MSBR2_3145), as in step 3 of reaction sequence 1.
4) 2-Oxoglutarate + Enzyme N6-(lipoyl)lysine => [Dihydrolipoyllysine-residue succinyltransferase] S-succinyldihydrolipoyllysine. Reaction R00621 then R03316 or R01700. No gene is listed for this step.
5) [Dihydrolipoyllysine-residue succinyltransferase] S-succinyldihydrolipoyllysine <=> Succinyl-CoA + Enzyme N6-(dihydrolipoyl)lysine. Reaction R02570. No gene is listed for this step.
6) Enzyme N6-(dihydrolipoyl)lysine <=> Enzyme N6-(lipoyl)lysine. Reaction R07618. No gene is listed for this step.
Alternative to steps 4-5: 2-Oxoglutarate <=> Succinyl-CoA. 2 Reduced ferredoxin + Succinyl-CoA + CO2 + 2 H+ <=> 2 Oxidized ferredoxin + 2-Oxoglutarate + CoA (R01197, EC 1.2.7.11, 1.2.7.3). Catalysed by 2-oxoglutarate/2-oxoacid ferredoxin oxidoreductase subunit alpha: MSBR2_0193; 2-oxoglutarate/2-oxoacid ferredoxin oxidoreductase subunit beta: MSBR2_0194.
7) Succinyl-CoA <=> Succinate. Reaction R00405 or R00432 or R00727 or R10343. No gene is listed for this step.
8) Succinate <=> Fumarate. Reaction R02164. No gene is listed for this step.
9) Fumarate <=> (S)-Malate. (S)-Malate <=> Fumarate + H2O (R01082, EC 4.2.1.2). Catalysed by fumarate hydratase subunit alpha: MSBR2_0826; fumarate hydratase subunit beta: MSBR2_0827.
10) (S)-Malate <=> Oxaloacetate. (S)-Malate + NAD+ <=> Oxaloacetate + NADH + H+ (R00342, EC 1.1.1.37). Catalysed by malate dehydrogenase: MSBR2_2906.

Further reactions
Pyruvate <=> Acetyl-CoA. 2 Reduced ferredoxin + Acetyl-CoA + CO2 + 2 H+ <=> 2 Oxidized ferredoxin + Pyruvate + CoA (R01196, EC 1.2.7.1, 1.2.7.11). Catalysed by pyruvate ferredoxin oxidoreductase alpha subunit: MSBR2_3446; pyruvate ferredoxin oxidoreductase beta subunit: MSBR2_3447, MSBR2_0816; pyruvate ferredoxin oxidoreductase delta subunit: MSBR2_3445; pyruvate ferredoxin oxidoreductase gamma subunit: MSBR2_3444; 2-oxoglutarate/2-oxoacid ferredoxin oxidoreductase subunit alpha: MSBR2_0193; 2-oxoglutarate/2-oxoacid ferredoxin oxidoreductase subunit beta: MSBR2_0194.
Pyruvate => Oxaloacetate. ATP + Pyruvate + HCO3- <=> ADP + Orthophosphate + Oxaloacetate (R00344, EC 6.4.1.1). Catalysed by pyruvate carboxylase subunit A: MSBR2_2829; pyruvate carboxylase subunit B: MSBR2_2830.

Compounds on the reference map, across all species
Pyruvate; Acetyl-CoA; 2-Oxoglutarate; Oxaloacetate; Succinate; Thiamin diphosphate; Phosphoenolpyruvate; Succinyl-CoA; Fumarate; (S)-Malate; Citrate; Isocitrate; cis-Aconitate; 2-(alpha-Hydroxyethyl)thiamine diphosphate; Oxalosuccinate; 3-Carboxy-1-hydroxypropyl-ThPP; Enzyme N6-(lipoyl)lysine; Enzyme N6-(dihydrolipoyl)lysine; [Dihydrolipoyllysine-residue succinyltransferase] S-succinyldihydrolipoyllysine; [Dihydrolipoyllysine-residue acetyltransferase] S-acetyldihydrolipoyllysine

Name of this pathway: Citrate cycle (TCA cycle) - Methanosarcina barkeri 227
KEGG pathway mbar00020
Class: Metabolism > Carbohydrate metabolism

The citrate cycle (TCA cycle, Krebs cycle) is an important aerobic pathway for the final steps of the oxidation of carbohydrates and fatty acids. The cycle starts with acetyl-CoA, the activated form of acetate, derived from glycolysis and pyruvate oxidation for carbohydrates and from beta oxidation of fatty acids. The two-carbon acetyl group in acetyl-CoA is transferred to the four-carbon compound of oxaloacetate to form the six-carbon compound of citrate. In a series of reactions two carbons in citrate are oxidized to CO2 and the reaction pathway supplies NADH for use in the oxidative phosphorylation and other metabolic processes. The pathway also supplies important precursor metabolites including 2-oxoglutarate. At the end of the cycle the remaining four-carbon part is transformed back to oxaloacetate. According to the genome sequence data, many organisms seem to lack genes for the full cycle, but contain genes for specific segments.

Modules complete in this genome
Citrate cycle, first carbon oxidation, oxaloacetate => 2-oxoglutarate (M00010)
Pyruvate oxidation, pyruvate => acetyl-CoA (M00307)

Related pathways
Glycolysis / Gluconeogenesis; Fatty acid biosynthesis; Fatty acid degradation; Oxidative phosphorylation; Arginine biosynthesis; Alanine, aspartate and glutamate metabolism; Valine, leucine and isoleucine degradation; Tyrosine metabolism; D-Amino acid metabolism; Glyoxylate and dicarboxylate metabolism
